A KEGG organism pathway
Organism: Pseudoalteromonas sp. CF6-2 (Prokaryotes > Bacteria > other Gammaproteobacteria > Pseudoalteromonas)
The steps and any description are KEGG's general ones. This genome's genes are matched to them by orthology.
Only part of this genome's gene assignments is listed here.

[Reaction sequence 1 (genes listed for only part of it)]
Step 1: Phosphoenolpyruvate + D-Erythrose 4-phosphate => 2-Dehydro-3-deoxy-D-arabino-heptonate 7-phosphate. Reaction R01826.
Step 2: 2-Dehydro-3-deoxy-D-arabino-heptonate 7-phosphate => 3-Dehydroquinate. 2-Dehydro-3-deoxy-D-arabino-heptonate 7-phosphate <=> 3-Dehydroquinate + Orthophosphate (R03083, EC 4.2.3.4). Catalysed by 3-dehydroquinate synthase: aroB (L3Q70_02025).
Step 3: 3-Dehydroquinate <=> 3-Dehydroshikimate. 3-Dehydroquinate <=> 3-Dehydroshikimate + H2O (R03084, EC 4.2.1.10). Catalysed by 3-dehydroquinate dehydratase II: aroQ (L3Q70_01195).
Step 4: 3-Dehydroshikimate <=> Shikimate. Shikimate + NADP+ <=> 3-Dehydroshikimate + NADPH + H+ (R02413, EC 1.1.1.25). Catalysed by shikimate dehydrogenase: aroE (L3Q70_00160).
Step 5: Shikimate => Shikimate 3-phosphate. ATP + Shikimate <=> ADP + Shikimate 3-phosphate (R02412, EC 2.7.1.71). Catalysed by shikimate kinase: aroK (L3Q70_02020).
Step 6: Shikimate 3-phosphate <=> 5-O-(1-Carboxyvinyl)-3-phosphoshikimate. Phosphoenolpyruvate + Shikimate 3-phosphate <=> Orthophosphate + 5-O-(1-Carboxyvinyl)-3-phosphoshikimate (R03460, EC 2.5.1.19). Catalysed by 3-phosphoshikimate 1-carboxyvinyltransferase: aroA (L3Q70_08015).
Step 7: 5-O-(1-Carboxyvinyl)-3-phosphoshikimate => Chorismate. 5-O-(1-Carboxyvinyl)-3-phosphoshikimate <=> Chorismate + Orthophosphate (R01714, EC 4.2.3.5). Catalysed by chorismate synthase: aroC (L3Q70_11370).

[Reaction sequence 2]
Step 1: Chorismate <=> Prephenate (R01715, EC 5.4.99.5). Catalysed by chorismate mutase / prephenate dehydrogenase: tyrA (L3Q70_05645).
Step 2: Prephenate <=> 3-(4-Hydroxyphenyl)pyruvate. Prephenate + NAD+ <=> 3-(4-Hydroxyphenyl)pyruvate + CO2 + NADH + H+ (R01728, EC 1.3.1.12). Catalysed by chorismate mutase / prephenate dehydrogenase: tyrA.
Step 3: 3-(4-Hydroxyphenyl)pyruvate <=> L-Tyrosine. L-Tyrosine + 2-Oxoglutarate <=> 3-(4-Hydroxyphenyl)pyruvate + L-Glutamate (R00734, EC 2.6.1.9). Catalysed by histidinol-phosphate aminotransferase: hisC (L3Q70_18545).

[Further reactions]
- Indoleglycerol phosphate <=> L-Tryptophan. L-Serine + Indoleglycerol phosphate <=> L-Tryptophan + D-Glyceraldehyde 3-phosphate + H2O (R02722, EC 4.2.1.20). Catalysed by tryptophan synthase alpha chain: trpA (L3Q70_07125); tryptophan synthase beta chain: trpB (L3Q70_07130).
- Phenylpyruvate <=> L-Phenylalanine. L-Phenylalanine + 2-Oxoglutarate <=> Phenylpyruvate + L-Glutamate (R00694, EC 2.6.1.9). Catalysed by histidinol-phosphate aminotransferase: hisC.
- Indoleglycerol phosphate <=> Indole. Indoleglycerol phosphate <=> Indole + D-Glyceraldehyde 3-phosphate (R02340, EC 4.2.1.20). Catalysed by tryptophan synthase alpha chain: trpA; tryptophan synthase beta chain: trpB.
- Indole => L-Tryptophan. L-Serine + Indole <=> L-Tryptophan + H2O (R00674, EC 4.2.1.20). Catalysed by tryptophan synthase alpha chain: trpA; tryptophan synthase beta chain: trpB.
- L-Phenylalanine => L-Tyrosine. Tetrahydrobiopterin + L-Phenylalanine + Oxygen <=> Dihydrobiopterin + L-Tyrosine + H2O (R01795, EC 1.14.16.1). Catalysed by phenylalanine-4-hydroxylase: phhA (L3Q70_10980).

Name of this pathway: Phenylalanine, tyrosine and tryptophan biosynthesis - Pseudoalteromonas sp. CF6-2
KEGG pathway pscf00400
Class: Metabolism > Amino acid metabolism

[Modules complete in this genome]
- Shikimate pathway, phosphoenolpyruvate + erythrose-4P => chorismate (M00022)
- Tryptophan biosynthesis, chorismate => tryptophan (M00023)
